One subsystem of MegaModel for ASV10516 from 3 GCFs (ModelSEED/ProjectNotebooks), a genome-scale metabolic model of an organism or community that the file does not name: 4 reactions and 7 genes.
The model file names no subsystems; reactions are grouped by the subsystem or pathway that their identifiers have in BiGG, VMH, KEGG or MetaCyc, so a group may be only a fragment of its pathway.

reaction | equation | compartment | EC | gene rule | PMID
Glyoxylate synthase, reversible | Coenzyme A + proton + L-malate <=> Acetyl-CoA + glyoxylate + Water | cytosol | 2.3.3.9 | CVAR_RS14380 | -
Glyoxylate Oxidase | glyoxylate + Water + Nicotinamide adenine dinucleotide => oxalate(2-) + 2 proton + Nicotinamide adenine dinucleotide - reduced | cytosol | - | CVAR_RS10195 or CVAR_RS05030 or CVAR_RS01815 or CVAR_RS00660 | -
Glycolate oxidase | glycolate + O2 => glyoxylate + Hydrogen peroxide | cytosol | 1.1.3.15 | CVAR_RS13805 and unknown gene | -
Glycine oxidase | Glycine + Water + O2 => glyoxylate + Hydrogen peroxide + Ammonium | cytosol | 1.4.3.19, 1.4.3.3 | CVAR_RS05915 | -

Genes: CVAR_RS10195, CVAR_RS05030, CVAR_RS01815, CVAR_RS00660, CVAR_RS14380, CVAR_RS13805, CVAR_RS05915

Subsystem: Glyoxylate and dicarboxylate metabolism